Cofactor and Prosthetic Group Metabolism in an organism or community that the file does not name
Subsystem of 100 (emmaatlls/git_repository_emma), a genome-scale metabolic model of an organism or community that the file does not name. It holds 17 reactions and 18 genes.
The model file names no subsystems; reactions are grouped by the subsystem or pathway that their identifiers have in BiGG, VMH, KEGG or MetaCyc, so a group may be only a fragment of its pathway.

- Apoprotein + CoA => Acyl carrier protein + Adenosine 3',5'-bisphosphate in the cytosol. CoA:apo-[acyl-carrier-protein] pantetheinephosphotransferase, cytosol (EC 2.7.8.7), encoded by DNMBOK_00653.
- 4-(cytidine 5'-diphospho)-2-C-methyl-D-erythritol + ATP => 2-phospho-4-(cytidine 5'-diphospho)-2-C-methyl-D-erythritol + ADP + H+ in the cytosol. 4-(cytidine 5'-diphospho)-2-C-methyl-D-erythritol kinase, no gene assigned.
- ATP + GTP => AMP + Guanosine 3'-diphosphate 5'-triphosphate + H+ in the cytosol. ATP:GTP 3'-diphosphotransferase (EC 2.7.6.5), encoded by DNMBOK_01877.
- Nicotinate D-ribonucleoside + Phosphate <=> Nicotinate + Alpha-D-Ribose 1-phosphate + H+ in the cytosol. Nucleotide phosphatase, no gene assigned.
- D-4'-Phosphopantothenate + CTP + L-Cysteine => N-((R)-4-Phosphopantothenoyl)-L-cysteine + CMP + Diphosphate + H+ in the cytosol. Phosphopantothenate-cysteine ligase, encoded by DNMBOK_02383.
- 4-(1-D-Ribitylamino)-5-aminouracil + 3,4-dihydroxy-2-butanone 4-phosphate => 6,7-Dimethyl-8-(1-D-ribityl)lumazine + 2 H2O + Phosphate in the cytosol. Riboflavin synthase, encoded by DNMBOK_04856.
- Fe2+ + Staphyloferrin A <=> Iron bound extracellular staphyloferrin A in the extracellular space. Staphyloferrin A Mediated Iron Acquisition, encoded by DNMBOK_04665.
- Fe2+ + Staphyloferrin B <=> Iron bound extracellular staphyloferrin B in the extracellular space. Staphyloferrin B Mediated Iron Acquisition, encoded by DNMBOK_04665.
- 2 Superoxide anion + 2 H+ => Hydrogen peroxide + O2 in the cytosol. Superoxide dismutase, encoded by DNMBOK_00643 or DNMBOK_02274.
- ATP + CoA + O-Succinylbenzoate => AMP + Diphosphate + O-Succinylbenzoyl-CoA in the cytosol. O-succinylbenzoate-CoA ligase, encoded by DNMBOK_04246.
- Hydrogen peroxide + Reduced thioredoxin => 2 H2O + Oxidized thioredoxin in the cytosol. Hydrogen peroxide reductase (thioredoxin) (EC 1.11.1.15, 1.11.1.16), encoded by DNMBOK_00849 or DNMBOK_01154 or DNMBOK_01754 or DNMBOK_02110 or DNMBOK_04096 or (DNMBOK_00849 and DNMBOK_01754) or (DNMBOK_00849 and DNMBOK_02110) or (DNMBOK_00849 and DNMBOK_04915) or (DNMBOK_01154 and DNMBOK_01754) or (DNMBOK_01154 and DNMBOK_02110) or (DNMBOK_01154 and DNMBOK_04915) or (DNMBOK_02467 and DNMBOK_04915).
- ATP + L-Cysteine + 1-deoxy-D-xylulose 5-phosphate + L-Tyrosine => 4-Hydroxy-benzyl alcohol + 4-Methyl-5-(2-phosphoethyl)-thiazole + L-Alanine + AMP + CO2 + H2O + Diphosphate + H+ in the cytosol. Thiazole phosphate synthesis, encoded by DNMBOK_02174.
- GcvH N6-(lipoyl)lysine + Glycine + H+ => CO2 + S-Aminomethyldihydrolipoylprotein (gcvH) in the cytosol. Glycine-cleavage complex, encoded by DNMBOK_01187.
- S-Aminomethyldihydrolipoylprotein (gcvH) + 5,6,7,8-Tetrahydrofolate => Dihydrolipolprotein (gcvH) + 5,10-Methylenetetrahydrofolate + Ammonium in the cytosol. Glycine cleavage complex, encoded by DNMBOK_01187.
- Dihydrolipolprotein (gcvH) + NAD+ <=> GcvH N6-(lipoyl)lysine + H+ + NADH in the cytosol. Glycine-cleavage complex, encoded by DNMBOK_01187.
- N-Lipoyl gcvh-L protein + NAD+ => N-Lipoyl ADP-ribose gcvh-L protein + Nicotinamide in the cytosol. GcvH-L complex ADP ribosylation, no gene assigned.
- N-Lipoyl ADP-ribose gcvh-L protein + H2O => ADPribose + N-Lipoyl gcvh-L protein + H+ in the cytosol. GcvH-L complex reverse ADP ribosylation, encoded by DNMBOK_00266.